Pathway: Metabolic pathways - Staphylococcus condimenti (part 3 of 6)
KEGG pathway scv01100
Organism: Staphylococcus condimenti (Prokaryotes > Bacteria > Bacilli > Staphylococcus)
The steps and any description are KEGG's general ones. This genome's genes are matched to them by orthology.

## Arginine biosynthesis, ornithine => arginine (module M00844, complete in this genome)
Step 3: N-(L-Arginino)succinate <=> L-Arginine + Fumarate. N-(L-Arginino)succinate <=> Fumarate + L-Arginine (R01086, EC 4.3.2.1). Catalysed by argininosuccinate lyase: A4G25_05080.

## Staphyloferrin A biosynthesis, L-ornithine => staphyloferrin A (module M00876, complete in this genome)
Step 1: L-Ornithine <=> D-Ornithine (R00672, EC 5.1.1.12). Catalysed by ornithine racemase: A4G25_11720.
Step 2: D-Ornithine + Citrate <=> N5-Citryl-D-ornithine. D-Ornithine + Citrate + ATP <=> N5-Citryl-D-ornithine + AMP + Diphosphate (R12353, EC 6.3.2.58). Catalysed by D-ornithine---citrate ligase: A4G25_11705.
Step 3: N5-Citryl-D-ornithine + Citrate <=> Staphyloferrin A. N5-Citryl-D-ornithine + Citrate + ATP <=> Staphyloferrin A + AMP + Diphosphate (R12354, EC 6.3.2.57). Catalysed by staphyloferrin A synthase: A4G25_11715.

## Lipoic acid biosynthesis, animals and bacteria, octanoyl-ACP => dihydrolipoyl-H => dihydrolipoyl-E2 (module M00883, complete in this genome)
Step 1: Octanoyl-[acp] <=> [Glycine cleavage system H]-N6-octanoyl-L-lysine. Octanoyl-[acp] + Glycine cleavage system H <=> [Glycine cleavage system H]-N6-octanoyl-L-lysine + Acyl-carrier protein (R12428, EC 2.3.1.181). Catalysed by lipoyl(octanoyl) transferase: A4G25_01690.
Step 2: [Glycine cleavage system H]-N6-octanoyl-L-lysine <=> Dihydrolipoylprotein. [Glycine cleavage system H]-N6-octanoyl-L-lysine + [Fe-S] cluster scaffold protein carrying a [4Fe-4S]2+ cluster + 2 S-Adenosyl-L-methionine + 2 Reduced [2Fe-2S] ferredoxin + 8 H+ <=> Dihydrolipoylprotein + [Fe-S] cluster scaffold protein + 2 Hydrogen sulfide + 4 Fe2+ + 2 L-Methionine + 2 5'-Deoxyadenosine + 2 Oxidized [2Fe-2S] ferredoxin (R12424, EC 2.8.1.8). Catalysed by lipoyl synthase: A4G25_05300.
Step 3: Dihydrolipoylprotein <=> Enzyme N6-(dihydrolipoyl)lysine. Dihydrolipoylprotein + Lipoyl-carrier protein E2 <=> Glycine cleavage system H + Enzyme N6-(dihydrolipoyl)lysine (R12432, EC 2.3.1.204). Catalysed by lipoyl-[GcvH]:protein N-lipoyltransferase: A4G25_06465.

## Cysteine biosynthesis, serine => cysteine (module M00021, complete in this genome)
Step 1: L-Serine <=> O-Acetyl-L-serine. L-Serine + Acetyl-CoA <=> O-Acetyl-L-serine + CoA (R00586, EC 2.3.1.30). Catalysed by serine O-acetyltransferase: A4G25_03810, A4G25_06740.
Step 2: O-Acetyl-L-serine + Hydrogen sulfide <=> L-Cysteine. O-Acetyl-L-serine + Hydrogen sulfide <=> L-Cysteine + Acetate (R00897, EC 2.5.1.47). Catalysed by cysteine synthase: A4G25_06925.

## Phosphate acetyltransferase-acetate kinase pathway, acetyl-CoA => acetate (module M00579, complete in this genome)
Step 1: Acetyl-CoA <=> Acetyl phosphate. Acetyl-CoA + Orthophosphate <=> CoA + Acetyl phosphate (R00230, EC 2.3.1.8). Catalysed by phosphate acetyltransferase: eutD (A4G25_06470).
Step 2: Acetyl phosphate <=> Acetate. ATP + Acetate <=> ADP + Acetyl phosphate (R00315, EC 2.7.2.1). Catalysed by acetate kinase: A4G25_00925.

## Tetrahydrofolate biosynthesis, GTP => THF (module M00126, partly present)
Step 1: GTP <=> Formamidopyrimidine nucleoside triphosphate. Reaction R00428 (A4G25_06530), as in step 1 of module M00988.
Step 2: Formamidopyrimidine nucleoside triphosphate <=> 2,5-Diaminopyrimidine nucleoside triphosphate. Reaction R05046 (A4G25_06530), as in step 2 of module M00988.
Step 3: 2,5-Diaminopyrimidine nucleoside triphosphate <=> 2,5-Diamino-6-(5'-triphosphoryl-3',4'-trihydroxy-2'-oxopentyl)-amino-4-oxopyrimidine. Reaction R05048 (A4G25_06530), as in step 3 of module M00988.
Step 4: 2,5-Diamino-6-(5'-triphosphoryl-3',4'-trihydroxy-2'-oxopentyl)-amino-4-oxopyrimidine <=> 7,8-Dihydroneopterin 3'-triphosphate. Reaction R04639 (A4G25_06530), as in step 4 of module M00988.
Step 5: 7,8-Dihydroneopterin 3'-triphosphate <=> Dihydroneopterin phosphate. Reaction R04638. No gene is listed for this step.
Step 6: Dihydroneopterin phosphate <=> 7,8-Dihydroneopterin. Reaction R04621. No gene is listed for this step.
Step 7: 7,8-Dihydroneopterin <=> 6-(Hydroxymethyl)-7,8-dihydropterin. 7,8-Dihydroneopterin <=> Glycolaldehyde + 6-(Hydroxymethyl)-7,8-dihydropterin (R03504, EC 4.1.2.25). Catalysed by 7,8-dihydroneopterin aldolase/epimerase/oxygenase: A4G25_06915.
Step 8: 6-(Hydroxymethyl)-7,8-dihydropterin <=> 6-Hydroxymethyl-7,8-dihydropterin diphosphate. ATP + 6-(Hydroxymethyl)-7,8-dihydropterin <=> AMP + 6-Hydroxymethyl-7,8-dihydropterin diphosphate (R03503, EC 2.7.6.3). Catalysed by 2-amino-4-hydroxy-6-hydroxymethyldihydropteridine diphosphokinase: A4G25_06910.
Step 9: From the product of step 7: 6-(Hydroxymethyl)-7,8-dihydropterin <=> Dihydropteroate. 6-(Hydroxymethyl)-7,8-dihydropterin + 4-Aminobenzoate <=> Dihydropteroate + H2O (R03066, EC 2.5.1.15). Catalysed by dihydropteroate synthase: A4G25_06920.
Step 10: From the product of step 8: 6-Hydroxymethyl-7,8-dihydropterin diphosphate <=> Dihydropteroate. 6-Hydroxymethyl-7,8-dihydropterin diphosphate + 4-Aminobenzoate <=> Diphosphate + Dihydropteroate (R03067, EC 2.5.1.15). Catalysed by dihydropteroate synthase: A4G25_06920.
Step 11: Dihydropteroate <=> Dihydrofolate. ATP + Dihydropteroate + L-Glutamate <=> ADP + Orthophosphate + Dihydrofolate (R02237, EC 6.3.2.12, 6.3.2.17). Catalysed by dihydrofolate synthase / folylpolyglutamate synthase: A4G25_01155.
Step 12: Dihydrofolate <=> Tetrahydrofolate. Tetrahydrofolate + NAD+ <=> Dihydrofolate + NADH + H+ (R00936, EC 1.5.1.3). Catalysed by dihydrofolate reductase: A4G25_02125. Alternatively: Tetrahydrofolate + NADP+ <=> Dihydrofolate + NADPH + H+ (R00939, EC 1.5.1.3). Catalysed by dihydrofolate reductase: A4G25_02125.

## Reductive citrate cycle (Arnon-Buchanan cycle) (module M00173, partly present)
Step 1: Acetyl-CoA <=> Pyruvate. Reaction R01196 (A4G25_02780, A4G25_02775), as in the alternative to steps 1-3 of module M00307.
Step 2: Pyruvate <=> Phosphoenolpyruvate. ATP + Pyruvate + Orthophosphate <=> AMP + Phosphoenolpyruvate + Diphosphate (R00206, EC 2.7.9.1). Catalysed by pyruvate, orthophosphate dikinase: A4G25_11655.
Step 3: Phosphoenolpyruvate <=> Oxaloacetate. Reaction R00345. No gene is listed for this step.
- Alternative to steps 2-3: Pyruvate <=> Oxaloacetate. ATP + Pyruvate + HCO3- <=> ADP + Orthophosphate + Oxaloacetate (R00344, EC 6.4.1.1). Catalysed by pyruvate carboxylase: A4G25_04015.
Step 4: Oxaloacetate <=> (S)-Malate. Reaction R00342 (A4G25_05995), as in step 10 of module M00009.
Step 5: (S)-Malate <=> Fumarate. Reaction R01082 (A4G25_00355), as in step 9 of module M00009.
Step 6: Fumarate <=> Succinate. Reaction R02164 (sdhA, sdhB, A4G25_03890), as in step 8 of module M00009.
Step 7: Succinate <=> Succinyl-CoA. Reaction R00405 (A4G25_03010, sucC), as in step 7 of module M00009.
Step 8: Succinyl-CoA <=> 2-Oxoglutarate. Reaction R01197 (A4G25_02780, A4G25_02775), as in the alternative to steps 4-5 of module M00009.
Step 9: 2-Oxoglutarate <=> Isocitrate. Reaction R00267 (A4G25_01005), as in step 3 of module M00009.
Step 10: Isocitrate <=> cis-Aconitate. Reaction R01900 (A4G25_02515), as in step 2 of module M00009.
Step 11: cis-Aconitate <=> Citrate. Reaction R01325 (A4G25_02515), as in step 2 of module M00009.
Step 12: Citrate <=> (3S)-Citryl-CoA. Reaction R01322. No gene is listed for this step.
Step 13: (3S)-Citryl-CoA <=> Oxaloacetate + Acetyl-CoA. Reaction R00354. No gene is listed for this step.

## Methionine biosynthesis, aspartate => homoserine => methionine (module M00017, partly present)
Step 1: L-Aspartate <=> 4-Phospho-L-aspartate. Reaction R00480 (A4G25_02295, A4G25_02620), as in step 1 of module M00018.
Step 2: 4-Phospho-L-aspartate <=> L-Aspartate 4-semialdehyde. Reaction R02291 (A4G25_02290), as in step 2 of module M00018.
Step 3: L-Aspartate 4-semialdehyde <=> L-Homoserine. Reaction R01773 (A4G25_02615), as in step 3 of module M00018. Alternatively: Reaction R01775 (A4G25_02615), as in step 3 of module M00018.
Step 4: L-Homoserine <=> O-Succinyl-L-homoserine. Succinyl-CoA + L-Homoserine <=> CoA + O-Succinyl-L-homoserine (R01777, EC 2.3.1.46). Catalysed by homoserine O-succinyltransferase/O-acetyltransferase: A4G25_02450.
Step 5: O-Succinyl-L-homoserine <=> L-Cystathionine. Reaction R03260. No gene is listed for this step.
Step 6: From the product of step 3: L-Homoserine <=> O-Phospho-L-homoserine. Reaction R01771 (A4G25_02605), as in step 4 of module M00018.
Step 7: O-Phospho-L-homoserine <=> L-Cystathionine. Reaction R13363. No gene is listed for this step.
Step 8: L-Cystathionine <=> L-Homocysteine. L-Cystathionine + H2O <=> L-Homocysteine + Ammonia + Pyruvate (R01286, EC 4.4.1.13). Catalysed by cysteine-S-conjugate beta-lyase: A4G25_07755.
Step 9: L-Homocysteine <=> L-Methionine. 5-Methyltetrahydrofolate + L-Homocysteine <=> Tetrahydrofolate + L-Methionine (R00946, EC 2.1.1.13). Catalysed by methionine synthase / methylenetetrahydrofolate reductase (NADH): A4G25_07760. Alternatively: 5-Methyltetrahydropteroyltri-L-glutamate + L-Homocysteine <=> Tetrahydropteroyltri-L-glutamate + L-Methionine (R04405, EC 2.1.1.14). Catalysed by 5-methyltetrahydropteroyltriglutamate--homocysteine methyltransferase: A4G25_07765.

## Heme biosynthesis, plants and bacteria, glutamate => heme (module M00121, partly present)
Step 1: L-Glutamate <=> L-Glutamyl-tRNA(Glu). tRNA(Glu) + L-Glutamate + ATP <=> L-Glutamyl-tRNA(Glu) + Diphosphate + AMP (R05578, EC 6.1.1.24). Catalysed by nondiscriminating glutamyl-tRNA synthetase: A4G25_06745.
Step 2: L-Glutamyl-tRNA(Glu) <=> (S)-4-Amino-5-oxopentanoate. Reaction R04109 (A4G25_01105), as in step 1 of module M00926.
Step 3: (S)-4-Amino-5-oxopentanoate <=> 5-Aminolevulinate. Reaction R02272 (A4G25_00165, A4G25_01130), as in step 2 of module M00926.
Step 4: 5-Aminolevulinate <=> Porphobilinogen. Reaction R00036 (A4G25_01125), as in step 3 of module M00926.
Step 5: Porphobilinogen <=> Hydroxymethylbilane. Reaction R00084 (A4G25_01115), as in step 4 of module M00926.
Step 6: Hydroxymethylbilane <=> Uroporphyrinogen III. Reaction R03165 (A4G25_01120), as in step 5 of module M00926.
Step 7: Uroporphyrinogen III <=> Coproporphyrinogen III. Reaction R03197 (A4G25_00445), as in step 6 of module M00926.
Step 8: Coproporphyrinogen III <=> Protoporphyrinogen IX. Reaction R03220 or R06895. No gene is listed for this step.
Step 9: Protoporphyrinogen IX <=> Protoporphyrin. Protoporphyrinogen IX + 3 Oxygen <=> Protoporphyrin + 3 Hydrogen peroxide (R03222, EC 1.3.3.4). Catalysed by protoporphyrinogen/coproporphyrinogen III oxidase: A4G25_00455.
Step 10: Protoporphyrin <=> Heme. Protoporphyrin + Fe2+ <=> Heme + 2 H+ (R00310, EC 4.98.1.1). Catalysed by protoporphyrin/coproporphyrin ferrochelatase: A4G25_00450.

## Histidine biosynthesis, PRPP => histidine (module M00026, partly present)
Step 1: 5-Phospho-alpha-D-ribose 1-diphosphate <=> 1-(5-Phospho-D-ribosyl)-ATP. 1-(5-Phospho-D-ribosyl)-ATP + Diphosphate <=> ATP + 5-Phospho-alpha-D-ribose 1-diphosphate (R01071, EC 2.4.2.17). Catalysed by ATP phosphoribosyltransferase: A4G25_04755.
Step 2: 1-(5-Phospho-D-ribosyl)-ATP <=> Phosphoribosyl-AMP. 1-(5-Phospho-D-ribosyl)-ATP + H2O <=> Phosphoribosyl-AMP + Diphosphate (R04035, EC 3.6.1.31). Catalysed by phosphoribosyl-AMP cyclohydrolase / phosphoribosyl-ATP pyrophosphohydrolase: A4G25_04790.
Step 3: Phosphoribosyl-AMP <=> 5-(5-Phospho-D-ribosylaminoformimino)-1-(5-phosphoribosyl)-imidazole-4-carboxamide. Phosphoribosyl-AMP + H2O <=> 5-(5-Phospho-D-ribosylaminoformimino)-1-(5-phosphoribosyl)-imidazole-4-carboxamide (R04037, EC 3.5.4.19). Catalysed by phosphoribosyl-AMP cyclohydrolase / phosphoribosyl-ATP pyrophosphohydrolase: A4G25_04790.
Step 4: 5-(5-Phospho-D-ribosylaminoformimino)-1-(5-phosphoribosyl)-imidazole-4-carboxamide <=> N-(5'-Phospho-D-1'-ribulosylformimino)-5-amino-1-(5''-phospho-D-ribosyl)-4-imidazolecarboxamide. Reaction R04640. No gene is listed for this step.
Step 5: N-(5'-Phospho-D-1'-ribulosylformimino)-5-amino-1-(5''-phospho-D-ribosyl)-4-imidazolecarboxamide <=> D-erythro-1-(Imidazol-4-yl)glycerol 3-phosphate. N-(5'-Phospho-D-1'-ribulosylformimino)-5-amino-1-(5''-phospho-D-ribosyl)-4-imidazolecarboxamide + L-Glutamine <=> D-erythro-1-(Imidazol-4-yl)glycerol 3-phosphate + 1-(5'-Phosphoribosyl)-5-amino-4-imidazolecarboxamide + L-Glutamate (R04558, EC 4.3.2.10). Catalysed by imidazole glycerol-phosphate synthase subunit HisF: A4G25_04785; imidazole glycerol-phosphate synthase subunit HisH: hisH (A4G25_04775).
Step 6: D-erythro-1-(Imidazol-4-yl)glycerol 3-phosphate <=> 3-(Imidazol-4-yl)-2-oxopropyl phosphate. D-erythro-1-(Imidazol-4-yl)glycerol 3-phosphate <=> 3-(Imidazol-4-yl)-2-oxopropyl phosphate + H2O (R03457, EC 4.2.1.19). Catalysed by imidazoleglycerol-phosphate dehydratase: A4G25_04770.
Step 7: 3-(Imidazol-4-yl)-2-oxopropyl phosphate <=> L-Histidinol phosphate. L-Histidinol phosphate + 2-Oxoglutarate <=> 3-(Imidazol-4-yl)-2-oxopropyl phosphate + L-Glutamate (R03243, EC 2.6.1.9). Catalysed by histidinol-phosphate aminotransferase: A4G25_04765, A4G25_05820.
Step 8: L-Histidinol phosphate <=> L-Histidinol. Reaction R03013. No gene is listed for this step.
Step 9: L-Histidinol <=> L-Histidinal. L-Histidinol + NAD+ <=> L-Histidinal + NADH + H+ (R03012, EC 1.1.1.23). Catalysed by histidinol dehydrogenase: A4G25_04760.
Step 10: L-Histidinal <=> L-Histidine. L-Histidinal + H2O + NAD+ <=> L-Histidine + NADH + H+ (R01163, EC 1.1.1.23). Catalysed by histidinol dehydrogenase: A4G25_04760.

## Lysine biosynthesis, acetyl-DAP pathway, aspartate => lysine (module M00525, partly present)
Step 1: L-Aspartate <=> 4-Phospho-L-aspartate. Reaction R00480 (A4G25_02295, A4G25_02620), as in step 1 of module M00018.
Step 2: 4-Phospho-L-aspartate <=> L-Aspartate 4-semialdehyde. Reaction R02291 (A4G25_02290), as in step 2 of module M00018.
Step 3: L-Aspartate 4-semialdehyde <=> (2S,4S)-4-Hydroxy-2,3,4,5-tetrahydrodipicolinate. L-Aspartate 4-semialdehyde + Pyruvate <=> (2S,4S)-4-Hydroxy-2,3,4,5-tetrahydrodipicolinate + H2O (R10147, EC 4.3.3.7). Catalysed by 4-hydroxy-tetrahydrodipicolinate synthase: A4G25_02285.
Step 4: (2S,4S)-4-Hydroxy-2,3,4,5-tetrahydrodipicolinate <=> 2,3,4,5-Tetrahydrodipicolinate. 2,3,4,5-Tetrahydrodipicolinate + NAD+ + H2O <=> (2S,4S)-4-Hydroxy-2,3,4,5-tetrahydrodipicolinate + NADH + H+ (R04198, EC 1.17.1.8). Catalysed by 4-hydroxy-tetrahydrodipicolinate reductase: A4G25_02280. Alternatively: 2,3,4,5-Tetrahydrodipicolinate + NADP+ + H2O <=> (2S,4S)-4-Hydroxy-2,3,4,5-tetrahydrodipicolinate + NADPH + H+ (R04199, EC 1.17.1.8). Catalysed by 4-hydroxy-tetrahydrodipicolinate reductase: A4G25_02280.
Step 5: 2,3,4,5-Tetrahydrodipicolinate <=> N-Acetyl-L-2-amino-6-oxopimelate. 2,3,4,5-Tetrahydrodipicolinate + Acetyl-CoA + H2O <=> N-Acetyl-L-2-amino-6-oxopimelate + CoA (R04364, EC 2.3.1.89). Catalysed by tetrahydrodipicolinate N-acetyltransferase: A4G25_02275.
Step 6: N-Acetyl-L-2-amino-6-oxopimelate <=> N6-Acetyl-LL-2,6-diaminoheptanedioate. N6-Acetyl-LL-2,6-diaminoheptanedioate + 2-Oxoglutarate <=> N-Acetyl-L-2-amino-6-oxopimelate + L-Glutamate (R04467, EC 2.6.1.-). Catalysed by aminotransferase: A4G25_04650.
Step 7: N6-Acetyl-LL-2,6-diaminoheptanedioate <=> LL-2,6-Diaminoheptanedioate. Reaction R02733. No gene is listed for this step.
Step 8: LL-2,6-Diaminoheptanedioate <=> meso-2,6-Diaminoheptanedioate. Reaction R02735. No gene is listed for this step.
Step 9: meso-2,6-Diaminoheptanedioate <=> L-Lysine. meso-2,6-Diaminoheptanedioate <=> L-Lysine + CO2 (R00451, EC 4.1.1.20). Catalysed by diaminopimelate decarboxylase: A4G25_02260.

## Pimeloyl-ACP biosynthesis, BioC-BioH pathway, malonyl-ACP => pimeloyl-ACP (module M00572, partly present)
Step 1: Malonyl-[acyl-carrier protein] <=> Malonyl-[acp] methyl ester. Reaction R09543. No gene is listed for this step.
Step 2: Malonyl-[acp] methyl ester <=> 3-Ketoglutaryl-[acp] methyl ester. Malonyl-[acp] methyl ester + Malonyl-[acyl-carrier protein] <=> 3-Ketoglutaryl-[acp] methyl ester + CO2 + Acyl-carrier protein (R10115, EC 2.3.1.179). Catalysed by 3-oxoacyl-[acyl-carrier-protein] synthase II: A4G25_04995.
Step 3: 3-Ketoglutaryl-[acp] methyl ester <=> 3-Hydroxyglutaryl-[acp] methyl ester. 3-Ketoglutaryl-[acp] methyl ester + NADPH + H+ <=> 3-Hydroxyglutaryl-[acp] methyl ester + NADP+ (R10116, EC 1.1.1.100). Catalysed by 3-oxoacyl-[acyl-carrier protein] reductase: A4G25_02835, A4G25_03115, A4G25_08100, A4G25_08730, A4G25_08765.
Step 4: 3-Hydroxyglutaryl-[acp] methyl ester <=> Enoylglutaryl-[acp] methyl ester. 3-Hydroxyglutaryl-[acp] methyl ester <=> Enoylglutaryl-[acp] methyl ester + H2O (R10117, EC 4.2.1.59). Catalysed by 3-hydroxyacyl-[acyl-carrier-protein] dehydratase: A4G25_12160.
Step 5: Enoylglutaryl-[acp] methyl ester <=> Glutaryl-[acp] methyl ester. Enoylglutaryl-[acp] methyl ester + NADPH + H+ <=> Glutaryl-[acp] methyl ester + NADP+ (R10118, EC 1.3.1.10). Catalysed by enoyl-[acyl-carrier protein] reductase I: A4G25_04870.
Step 6: Glutaryl-[acp] methyl ester <=> 3-Ketopimeloyl-[acp] methyl ester. Glutaryl-[acp] methyl ester + Malonyl-[acyl-carrier protein] <=> 3-Ketopimeloyl-[acp] methyl ester + CO2 + Acyl-carrier protein (R10119, EC 2.3.1.179). Catalysed by 3-oxoacyl-[acyl-carrier-protein] synthase II: A4G25_04995.
Step 7: 3-Ketopimeloyl-[acp] methyl ester <=> 3-Hydroxypimeloyl-[acp] methyl ester. 3-Ketopimeloyl-[acp] methyl ester + NADPH + H+ <=> 3-Hydroxypimeloyl-[acp] methyl ester + NADP+ (R10120, EC 1.1.1.100). Catalysed by 3-oxoacyl-[acyl-carrier protein] reductase: A4G25_02835, A4G25_03115, A4G25_08100, A4G25_08730, A4G25_08765.
Step 8: 3-Hydroxypimeloyl-[acp] methyl ester <=> Enoylpimeloyl-[acp] methyl ester. 3-Hydroxypimeloyl-[acp] methyl ester <=> Enoylpimeloyl-[acp] methyl ester + H2O (R10121, EC 4.2.1.59). Catalysed by 3-hydroxyacyl-[acyl-carrier-protein] dehydratase: A4G25_12160.
Step 9: Enoylpimeloyl-[acp] methyl ester <=> Pimeloyl-[acyl-carrier protein] methyl ester. Enoylpimeloyl-[acp] methyl ester + NADPH + H+ <=> Pimeloyl-[acyl-carrier protein] methyl ester + NADP+ (R10122, EC 1.3.1.10). Catalysed by enoyl-[acyl-carrier protein] reductase I: A4G25_04870.
Step 10: Pimeloyl-[acyl-carrier protein] methyl ester <=> Pimeloyl-[acyl-carrier protein]. Reaction R09725. No gene is listed for this step.

## Thiamine biosynthesis, prokaryotes, AIR (+ DXP/glycine) => TMP/TPP (module M00895, partly present)
Step 1: Sulfur-carrier protein <=> Adenylyl-[sulfur-carrier protein]. Sulfur-carrier protein + ATP <=> Adenylyl-[sulfur-carrier protein] + Diphosphate (R07459, EC 2.7.7.73). Catalysed by sulfur carrier protein ThiS adenylyltransferase: A4G25_09815.
Step 2: Adenylyl-[sulfur-carrier protein] <=> Thiocarboxy-[sulfur-carrier protein]. [Enzyme]-S-sulfanylcysteine + Adenylyl-[sulfur-carrier protein] + Reduced acceptor <=> AMP + Thiocarboxy-[sulfur-carrier protein] + [Enzyme]-cysteine + Acceptor (R07461, EC 2.8.1.4). Catalysed by tRNA uracil 4-sulfurtransferase: A4G25_00905.
Step 3: New starting compound: Glycine <=> Iminoglycine. Glycine + Oxygen <=> Iminoglycine + Hydrogen peroxide (R07463, EC 1.4.3.19). Catalysed by glycine oxidase: A4G25_09830.
Step 4: 1-Deoxy-D-xylulose 5-phosphate + Iminoglycine + Thiocarboxy-[sulfur-carrier protein] <=> 2-[(2R,5Z)-2-Carboxy-4-methylthiazol-5(2H)-ylidene]ethyl phosphate. 1-Deoxy-D-xylulose 5-phosphate + Iminoglycine + Thiocarboxy-[sulfur-carrier protein] <=> 2-[(2R,5Z)-2-Carboxy-4-methylthiazol-5(2H)-ylidene]ethyl phosphate + Sulfur-carrier protein + 2 H2O (R10247, EC 2.8.1.10). Catalysed by thiazole synthase: A4G25_09820.
Step 5: 2-[(2R,5Z)-2-Carboxy-4-methylthiazol-5(2H)-ylidene]ethyl phosphate <=> 2-(2-Carboxy-4-methylthiazol-5-yl)ethyl phosphate (R09977, EC 5.3.99.10). Catalysed by thiazole tautomerase (transcriptional regulator TenI): A4G25_09835.
Step 6: New starting compound: Aminoimidazole ribotide <=> 4-Amino-2-methyl-5-(phosphooxymethyl)pyrimidine. Aminoimidazole ribotide + S-Adenosyl-L-methionine <=> 4-Amino-2-methyl-5-(phosphooxymethyl)pyrimidine + 5'-Deoxyadenosine + L-Methionine + Formate + CO (R03472, EC 4.1.99.17). Catalysed by phosphomethylpyrimidine synthase: A4G25_04950.
Step 7: 4-Amino-2-methyl-5-(phosphooxymethyl)pyrimidine <=> 4-Amino-5-hydroxymethyl-2-methylpyrimidine diphosphate. Reaction R04509 (A4G25_12195), as in step 3 of module M00899.
Step 8: 4-Amino-5-hydroxymethyl-2-methylpyrimidine diphosphate + 2-(2-Carboxy-4-methylthiazol-5-yl)ethyl phosphate <=> Thiamin monophosphate. 4-Amino-5-hydroxymethyl-2-methylpyrimidine diphosphate + 2-(2-Carboxy-4-methylthiazol-5-yl)ethyl phosphate <=> Thiamin monophosphate + Diphosphate + CO2 (R10712, EC 2.5.1.3). Catalysed by thiamine-phosphate pyrophosphorylase: thiE.
Step 9: Thiamin monophosphate <=> Thiamin diphosphate. Reaction R00617. No gene is listed for this step.

## Siroheme biosynthesis, glutamyl-tRNA => siroheme (module M00846, partly present)
Step 1: L-Glutamyl-tRNA(Glu) <=> (S)-4-Amino-5-oxopentanoate. Reaction R04109 (A4G25_01105), as in step 1 of module M00926.
Step 2: (S)-4-Amino-5-oxopentanoate <=> 5-Aminolevulinate. Reaction R02272 (A4G25_00165, A4G25_01130), as in step 2 of module M00926.
Step 3: 5-Aminolevulinate <=> Porphobilinogen. Reaction R00036 (A4G25_01125), as in step 3 of module M00926.
Step 4: Porphobilinogen <=> Hydroxymethylbilane. Reaction R00084 (A4G25_01115), as in step 4 of module M00926.
Step 5: Hydroxymethylbilane <=> Uroporphyrinogen III. Reaction R03165 (A4G25_01120), as in step 5 of module M00926.
Step 6: Uroporphyrinogen III <=> Precorrin 2. 2 S-Adenosyl-L-methionine + Uroporphyrinogen III <=> 2 S-Adenosyl-L-homocysteine + Precorrin 2 (R03194, EC 2.1.1.107). Catalysed by uroporphyrin-III C-methyltransferase: A4G25_07430, A4G25_10665.
Step 7: Precorrin 2 <=> Sirohydrochlorin. Precorrin 2 + NAD+ <=> Sirohydrochlorin + NADH + H+ (R03947, EC 1.3.1.76). Catalysed by precorrin-2 dehydrogenase: A4G25_10650.
Step 8: Sirohydrochlorin <=> Siroheme. Reaction R02864. No gene is listed for this step.

## Shikimate pathway, phosphoenolpyruvate + erythrose-4P => chorismate (module M00022, partly present)
Step 1: Phosphoenolpyruvate + D-Erythrose 4-phosphate <=> 2-Dehydro-3-deoxy-D-arabino-heptonate 7-phosphate. Phosphoenolpyruvate + D-Erythrose 4-phosphate + H2O <=> 2-Dehydro-3-deoxy-D-arabino-heptonate 7-phosphate + Orthophosphate (R01826, EC 2.5.1.54). Catalysed by 3-deoxy-7-phosphoheptulonate synthase / chorismate mutase: A4G25_00805.
Step 2: 2-Dehydro-3-deoxy-D-arabino-heptonate 7-phosphate <=> 3-Dehydroquinate. 2-Dehydro-3-deoxy-D-arabino-heptonate 7-phosphate <=> 3-Dehydroquinate + Orthophosphate (R03083, EC 4.2.3.4). Catalysed by 3-dehydroquinate synthase: A4G25_01975.
Step 3: 3-Dehydroquinate <=> 3-Dehydroshikimate. 3-Dehydroquinate <=> 3-Dehydroshikimate + H2O (R03084, EC 4.2.1.10). Catalysed by 3-dehydroquinate dehydratase I: A4G25_05420.
Step 4: 3-Dehydroshikimate <=> Shikimate. Shikimate + NADP+ <=> 3-Dehydroshikimate + NADPH + H+ (R02413, EC 1.1.1.25). Catalysed by shikimate dehydrogenase: A4G25_01380.
Step 5: Shikimate <=> Shikimate 3-phosphate. Reaction R02412. No gene is listed for this step.
Step 6: Shikimate 3-phosphate <=> 5-O-(1-Carboxyvinyl)-3-phosphoshikimate. Phosphoenolpyruvate + Shikimate 3-phosphate <=> Orthophosphate + 5-O-(1-Carboxyvinyl)-3-phosphoshikimate (R03460, EC 2.5.1.19). Catalysed by 3-phosphoshikimate 1-carboxyvinyltransferase: A4G25_01980.
Step 7: 5-O-(1-Carboxyvinyl)-3-phosphoshikimate <=> Chorismate. 5-O-(1-Carboxyvinyl)-3-phosphoshikimate <=> Chorismate + Orthophosphate (R01714, EC 4.2.3.5). Catalysed by chorismate synthase: A4G25_01970.

## De novo pyrimidine biosynthesis, glutamine (+ PRPP) => UMP (module M00051, partly present)
Step 1: L-Glutamine <=> Carbamoyl phosphate. 2 ATP + L-Glutamine + HCO3- + H2O <=> 2 ADP + Orthophosphate + L-Glutamate + Carbamoyl phosphate (R00575, EC 6.3.5.5). Catalysed by carbamoyl-phosphate synthase large subunit: A4G25_03300; carbamoyl-phosphate synthase small subunit: A4G25_03305.
Step 2: Carbamoyl phosphate <=> N-Carbamoyl-L-aspartate. Carbamoyl phosphate + L-Aspartate <=> Orthophosphate + N-Carbamoyl-L-aspartate (R01397, EC 2.1.3.2). Catalysed by aspartate carbamoyltransferase catalytic subunit: A4G25_03315.
Step 3: N-Carbamoyl-L-aspartate <=> (S)-Dihydroorotate. (S)-Dihydroorotate + H2O <=> N-Carbamoyl-L-aspartate (R01993, EC 3.5.2.3). Catalysed by dihydroorotase: A4G25_03310.
Step 4: (S)-Dihydroorotate <=> Orotate. (S)-Dihydroorotate + NAD+ <=> Orotate + H+ + NADH (R01869, EC 1.3.1.14). Catalysed by dihydroorotate dehydrogenase electron transfer subunit: A4G25_03295; dihydroorotate dehydrogenase (NAD+) catalytic subunit: A4G25_03290.
Step 5: Orotate + 5-Phospho-alpha-D-ribose 1-diphosphate <=> Orotidine 5'-phosphate. Orotidine 5'-phosphate + Diphosphate <=> Orotate + 5-Phospho-alpha-D-ribose 1-diphosphate (R01870, EC 2.4.2.10). Catalysed by orotate phosphoribosyltransferase: A4G25_03280.
Step 6: Orotidine 5'-phosphate <=> UMP. Orotidine 5'-phosphate <=> UMP + CO2 (R00965, EC 4.1.1.23). Catalysed by orotidine-5'-phosphate decarboxylase: A4G25_03285.

## C5 isoprenoid biosynthesis, mevalonate pathway (module M00095, partly present)
Step 1: Acetyl-CoA <=> Acetoacetyl-CoA. 2 Acetyl-CoA <=> CoA + Acetoacetyl-CoA (R00238, EC 2.3.1.16, 2.3.1.9). Catalysed by acetyl-CoA C-acetyltransferase: A4G25_10715; acetyl-CoA acyltransferase: A4G25_08175.
Step 2: Acetoacetyl-CoA + Acetyl-CoA <=> (S)-3-Hydroxy-3-methylglutaryl-CoA. (S)-3-Hydroxy-3-methylglutaryl-CoA + CoA <=> Acetyl-CoA + H2O + Acetoacetyl-CoA (R01978, EC 2.3.3.10). Catalysed by hydroxymethylglutaryl-CoA synthase: A4G25_10710.
Step 3: (S)-3-Hydroxy-3-methylglutaryl-CoA <=> (R)-Mevalonate. Reaction R02082. No gene is listed for this step.
Step 4: (R)-Mevalonate <=> (R)-5-Phosphomevalonate. ATP + (R)-Mevalonate <=> ADP + (R)-5-Phosphomevalonate (R02245, EC 2.7.1.36). Catalysed by mevalonate kinase: A4G25_06460.
Step 5: (R)-5-Phosphomevalonate <=> (R)-5-Diphosphomevalonate. ATP + (R)-5-Phosphomevalonate <=> ADP + (R)-5-Diphosphomevalonate (R03245, EC 2.7.4.2). Catalysed by phosphomevalonate kinase: A4G25_06450.
Step 6: (R)-5-Diphosphomevalonate <=> Isopentenyl diphosphate. ATP + (R)-5-Diphosphomevalonate <=> ADP + Orthophosphate + Isopentenyl diphosphate + CO2 (R01121, EC 4.1.1.33). Catalysed by diphosphomevalonate decarboxylase: A4G25_06455.
Step 7: Isopentenyl diphosphate <=> Dimethylallyl diphosphate (R01123, EC 5.3.3.2). Catalysed by isopentenyl-diphosphate Delta-isomerase: A4G25_10895.

## Methylcitrate cycle (module M00982, partly present)
Step 1: Oxaloacetate + Propanoyl-CoA <=> 2-Methylcitrate. 2-Methylcitrate + CoA <=> Propanoyl-CoA + Oxaloacetate + H2O (R00931, EC 2.3.3.5). Catalysed by 2-methylcitrate synthase: A4G25_01000.
Step 2: 2-Methylcitrate <=> 2-Methyl-trans-aconitate. Reaction R11263. No gene is listed for this step.
Step 3: 2-Methyl-trans-aconitate <=> (Z)-But-2-ene-1,2,3-tricarboxylate. Reaction R11264. No gene is listed for this step.
Step 4: (Z)-But-2-ene-1,2,3-tricarboxylate <=> (2S,3R)-3-Hydroxybutane-1,2,3-tricarboxylate. (2S,3R)-3-Hydroxybutane-1,2,3-tricarboxylate <=> (Z)-But-2-ene-1,2,3-tricarboxylate + H2O (R04425, EC 4.2.1.99). Catalysed by aconitate hydratase A / 2-methylisocitrate dehydratase: A4G25_02515.
Step 5: (2S,3R)-3-Hydroxybutane-1,2,3-tricarboxylate <=> Succinate. Reaction R00409. No gene is listed for this step.
Step 6: Succinate <=> Fumarate. Reaction R02164 (sdhA, sdhB, A4G25_03890), as in step 8 of module M00009.
Step 7: Fumarate <=> (S)-Malate. Reaction R01082 (A4G25_00355), as in step 9 of module M00009.
Step 8: (S)-Malate <=> Oxaloacetate. Reaction R00342 (A4G25_05995), as in step 10 of module M00009. Alternatively: Reaction R00361 (A4G25_08835, A4G25_10810), as in step 10 of module M00009.

## Pyrimidine deoxyribonucleotide biosynthesis, UDP => dTTP (module M00938, partly present)
Step 1: UDP <=> dUDP. Reaction R02018 (A4G25_05780, A4G25_05775), as in step 7 of module M00053.
Step 2: dUDP <=> dUTP. Reaction R02331 (A4G25_01965), as in step 8 of module M00053.
Step 3: dUTP <=> dUMP. Reaction R02100. No gene is listed for this step.
Step 4: dUMP <=> dTMP. dUMP + 5,10-Methylenetetrahydrofolate <=> Dihydrofolate + dTMP (R02101, EC 2.1.1.45). Catalysed by thymidylate synthase: A4G25_02120.
Step 5: dTMP <=> dTDP. ATP + dTMP <=> ADP + dTDP (R02094, EC 2.7.4.9). Catalysed by dTMP kinase: A4G25_07105.
Step 6: dTDP <=> dTTP. ATP + dTDP <=> ADP + dTTP (R02093, EC 2.7.4.6). Catalysed by nucleoside-diphosphate kinase: A4G25_01965.

## Phenylalanine biosynthesis, chorismate => phenylpyruvate => phenylalanine (module M00024, partly present)
Step 1: Chorismate <=> Prephenate (R01715, EC 5.4.99.5). Catalysed by chorismate mutase: A4G25_01200; 3-deoxy-7-phosphoheptulonate synthase / chorismate mutase: A4G25_00805.
Step 2: Prephenate <=> Phenylpyruvate. Prephenate <=> Phenylpyruvate + H2O + CO2 (R01373, EC 4.2.1.51). Catalysed by prephenate dehydratase: A4G25_12625.
Step 3: Phenylpyruvate <=> L-Phenylalanine. L-Phenylalanine + 2-Oxoglutarate <=> Phenylpyruvate + L-Glutamate (R00694, EC 2.6.1.9). Catalysed by histidinol-phosphate aminotransferase: A4G25_04765, A4G25_05820.

## Tyrosine biosynthesis, chorismate => HPP => tyrosine (module M00025, partly present)
Step 1: Chorismate <=> Prephenate. Reaction R01715 (A4G25_01200, A4G25_00805), as in step 1 of module M00024.
Step 2: Prephenate <=> 3-(4-Hydroxyphenyl)pyruvate. Prephenate + NAD+ <=> 3-(4-Hydroxyphenyl)pyruvate + CO2 + NADH + H+ (R01728, EC 1.3.1.12). Catalysed by prephenate dehydrogenase: A4G25_02425.
Step 3: 3-(4-Hydroxyphenyl)pyruvate <=> L-Tyrosine. L-Tyrosine + 2-Oxoglutarate <=> 3-(4-Hydroxyphenyl)pyruvate + L-Glutamate (R00734, EC 2.6.1.9). Catalysed by histidinol-phosphate aminotransferase: A4G25_04765, A4G25_05820.

## GABA (gamma-Aminobutyrate) shunt (module M00027, partly present)
Step 1: L-Glutamate <=> 4-Aminobutanoate. Reaction R00261. No gene is listed for this step.
Step 2: 4-Aminobutanoate <=> Succinate semialdehyde. 4-Aminobutanoate + 2-Oxoglutarate <=> Succinate semialdehyde + L-Glutamate (R01648, EC 2.6.1.19). Catalysed by 4-aminobutyrate aminotransferase: A4G25_06260; 4-aminobutyrate aminotransferase / (S)-3-amino-2-methylpropionate transaminase / 5-aminovalerate transaminase: A4G25_08360.
Step 3: Succinate semialdehyde <=> Succinate. Succinate semialdehyde + NAD+ + H2O <=> Succinate + NADH + H+ (R00713, EC 1.2.1.16). Catalysed by succinate-semialdehyde dehydrogenase / glutarate-semialdehyde dehydrogenase: gabD (A4G25_08350), gabD (A4G25_08410). Alternatively: Succinate semialdehyde + NADP+ + H2O <=> Succinate + NADPH + H+ (R00714, EC 1.2.1.16, 1.2.1.79). Catalysed by succinate-semialdehyde dehydrogenase / glutarate-semialdehyde dehydrogenase: gabD.

## Biotin biosynthesis, pimeloyl-ACP/CoA => biotin (module M00123, partly present)
Step 1: Pimeloyl-[acyl-carrier protein] <=> 8-Amino-7-oxononanoate. Reaction R10124. No gene is listed for this step.
Step 2: New starting compound: Pimeloyl-CoA <=> 8-Amino-7-oxononanoate. Reaction R03210. No gene is listed for this step.
Step 3: 8-Amino-7-oxononanoate <=> 7,8-Diaminononanoate. S-Adenosyl-L-methionine + 8-Amino-7-oxononanoate <=> S-Adenosyl-4-methylthio-2-oxobutanoate + 7,8-Diaminononanoate (R03231, EC 2.6.1.62). Catalysed by adenosylmethionine---8-amino-7-oxononanoate aminotransferase: A4G25_09065.
Step 4: 7,8-Diaminononanoate <=> Dethiobiotin. ATP + 7,8-Diaminononanoate + CO2 <=> ADP + Orthophosphate + Dethiobiotin (R03182, EC 6.3.3.3). Catalysed by dethiobiotin synthetase: A4G25_09060.
Step 5: Dethiobiotin <=> Biotin. Dethiobiotin + Sulfur donor + 2 S-Adenosyl-L-methionine + 2 e- + 2 H+ <=> Biotin + 2 L-Methionine + 2 5'-Deoxyadenosine (R01078, EC 2.8.1.6). Catalysed by biotin synthase: A4G25_10115.

## Isoleucine biosynthesis, pyruvate => 2-oxobutanoate (module M00535, partly present)
Step 1: Pyruvate <=> (R)-2-Methylmalate. Reaction R07399. No gene is listed for this step.
Step 2: (R)-2-Methylmalate <=> 2-Methylmaleate. (R)-2-Methylmalate <=> 2-Methylmaleate + H2O (R03896, EC 4.2.1.35). Catalysed by 3-isopropylmalate/(R)-2-methylmalate dehydratase large subunit: A4G25_12370; 3-isopropylmalate/(R)-2-methylmalate dehydratase small subunit: leuD.
Step 3: 2-Methylmaleate <=> D-erythro-3-Methylmalate. 2-Methylmaleate + H2O <=> D-erythro-3-Methylmalate (R03898, EC 4.2.1.35). Catalysed by 3-isopropylmalate/(R)-2-methylmalate dehydratase large subunit: A4G25_12370; 3-isopropylmalate/(R)-2-methylmalate dehydratase small subunit: leuD.
Step 4: D-erythro-3-Methylmalate <=> 2-Oxobutanoate. 2-Oxobutanoate + CO2 + NADH + H+ <=> D-erythro-3-Methylmalate + NAD+ (R00994, EC 1.1.1.85). Catalysed by 3-isopropylmalate dehydrogenase: A4G25_12375.
